AGORA2 Streptococcus pneumoniae NorthCarolina6A 23: Nucleotide salvage pathway
Organism: Streptococcus pneumoniae NorthCarolina6A 23
4 reactions and 4 genes.

reaction | equation | compartment | EC | gene rule | PMID
ADPT: Adenine Phosphoribosyltransferase | Adenine + 5-Phospho-alpha-D-ribose 1-diphosphate => AMP + Diphosphate | cytosol | 2.4.2.7, 2.4.2.8 | SPAR146_RS11040 | -
GUAPRT: Guanine Phosphoribosyltransferase | Guanine + 5-Phospho-alpha-D-ribose 1-diphosphate => GMP + Diphosphate | cytosol | 2.4.2.22, 2.4.2.7, 2.4.2.8 | SPAR146_RS14595 | -
HXPRT: Hypoxanthine Phosphoribosyltransferase (Hypoxanthine) | Hypoxanthine + 5-Phospho-alpha-D-ribose 1-diphosphate => IMP + Diphosphate | cytosol | 2.4.2.8 | SPAR146_RS14595 | -
UPPRT: uracil phosphoribosyltransferase | 5-Phospho-alpha-D-ribose 1-diphosphate + uracil => Diphosphate + UMP | cytosol | 2.4.2.9 | SPAR146_RS09695 and (SPAR146_RS09695 or SPAR146_RS07190) | -